One subsystem of PlantCoreMetabolism v1.3.0 (NAMlab/PlantEd), a genome-scale metabolic model of an organism or community that the file does not name: 15 reactions.

1. ORNITHINE-GLU-AMINOTRANSFORASE-RXN:Ornithine--oxo-acid aminotransferase, EC 2.6.1.13
   2-KETOGLUTARATE + L-ORNITHINE ⇌ L GLUTAMATE GAMMA SEMIALDEHYDE + GLT  (mitochondrion)

2. SPONTPRO-RXN:NIL
   L GLUTAMATE GAMMA SEMIALDEHYDE ⇌ H+ + L-DELTA-PYRROLINE_5-CARBOXYLATE + H2O  (mitochondrion)

3. ORNCARBAMTRANSFER-RXN:Ornithine carbamoyltransferase, EC 2.1.3.3
   L-ORNITHINE + CARBAMOYL-P ⇌ H+ + Pi + L-CITRULLINE  (plastid)

4. GLUTKIN-RXN:Glutamate 5-kinase, EC 2.7.2.11
   GLT + ATP → 0.76 H+ + L-GLUTAMATE-5-P + ADP  (cytoplasm)

5. SPONTPRO-RXN:NIL
   L-GLUTAMATE-GAMMA-SEMIALDEHYDE_c ⇌ L-DELTA1-PYRROLINE-5-CARBOXYLATE_c + H2O  (cytoplasm)

6. ORNITHINE-GLU-AMINOTRANSFORASE-RXN:Ornithine--oxo-acid aminotransferase, EC 2.6.1.13
   L-ORNITHINE + 2-KETOGLUTARATE ⇌ L GLUTAMATE GAMMA SEMIALDEHYDE + GLT  (mitochondrion)

7. SPONTPRO-RXN:NIL
   L GLUTAMATE GAMMA SEMIALDEHYDE ⇌ H+ + L-DELTA-PYRROLINE_5-CARBOXYLATE + H2O  (mitochondrion)

8. ORNCARBAMTRANSFER-RXN:Ornithine carbamoyltransferase, EC 2.1.3.3
   L-ORNITHINE + CARBAMOYL-P ⇌ H+ + Pi + L-CITRULLINE  (plastid)

9. GLUTKIN-RXN:Glutamate 5-kinase, EC 2.7.2.11
   GLT + ATP → 0.76 H+ + L-GLUTAMATE-5-P + ADP  (cytoplasm)

10. SPONTPRO-RXN:NIL
   L-GLUTAMATE-GAMMA-SEMIALDEHYDE_c ⇌ L-DELTA1-PYRROLINE-5-CARBOXYLATE_c + H2O  (cytoplasm)

11. ORNITHINE-GLU-AMINOTRANSFORASE-RXN:Ornithine--oxo-acid aminotransferase, EC 2.6.1.13
   L-ORNITHINE + 2-KETOGLUTARATE ⇌ L GLUTAMATE GAMMA SEMIALDEHYDE + GLT  (mitochondrion)

12. SPONTPRO-RXN:NIL
   L GLUTAMATE GAMMA SEMIALDEHYDE ⇌ H+ + L-DELTA-PYRROLINE_5-CARBOXYLATE + H2O  (mitochondrion)

13. ORNCARBAMTRANSFER-RXN:Ornithine carbamoyltransferase, EC 2.1.3.3
   L-ORNITHINE + CARBAMOYL-P ⇌ H+ + Pi + L-CITRULLINE  (plastid)

14. GLUTKIN-RXN:Glutamate 5-kinase, EC 2.7.2.11
   GLT + ATP → 0.76 H+ + L-GLUTAMATE-5-P + ADP  (cytoplasm)

15. SPONTPRO-RXN:NIL
   L-GLUTAMATE-GAMMA-SEMIALDEHYDE_c ⇌ L-DELTA1-PYRROLINE-5-CARBOXYLATE_c + H2O  (cytoplasm)

Subsystem: citrullinebiosynthesis